# Valine, leucine and isoleucine degradation - Picosynechococcus sp. PCC 73109
KEGG pathway syv00280
Organism: Picosynechococcus sp. PCC 73109 (Prokaryotes > Bacteria > Cyanobacteriota > Picosynechococcus)
The steps and any description are KEGG's general ones. This genome's genes are matched to them by orthology.
Class: Metabolism > Amino acid metabolism

Reactions
L-Leucine <=> 4-Methyl-2-oxopentanoate. L-Leucine + 2-Oxoglutarate <=> 4-Methyl-2-oxopentanoate + L-Glutamate (R01090, EC 2.6.1.42). Catalysed by branched-chain amino acid aminotransferase: AWQ23_09485.
Enzyme N6-(dihydrolipoyl)lysine => Enzyme N6-(lipoyl)lysine. Enzyme N6-(dihydrolipoyl)lysine + NAD+ <=> Enzyme N6-(lipoyl)lysine + NADH + H+ (R07618, EC 1.8.1.4). Catalysed by dihydrolipoyl dehydrogenase: AWQ23_05790.
(S)-3-Hydroxyisobutyrate <=> (S)-Methylmalonate semialdehyde. (S)-3-Hydroxyisobutyrate + NAD+ <=> (S)-Methylmalonate semialdehyde + NADH + H+ (R05066, EC 1.1.1.31). Catalysed by 3-hydroxyisobutyrate dehydrogenase: AWQ23_08000, AWQ23_14035.
L-Valine <=> 3-Methyl-2-oxobutanoic acid. L-Valine + 2-Oxoglutarate <=> 3-Methyl-2-oxobutanoic acid + L-Glutamate (R01214, EC 2.6.1.42). Catalysed by branched-chain amino acid aminotransferase: AWQ23_09485.
L-Isoleucine <=> (S)-3-Methyl-2-oxopentanoic acid. L-Isoleucine + 2-Oxoglutarate <=> (S)-3-Methyl-2-oxopentanoic acid + L-Glutamate (R02199, EC 2.6.1.42). Catalysed by branched-chain amino acid aminotransferase: AWQ23_09485.

Compounds on the reference map, across all species
Acetyl-CoA; Thiamin diphosphate; Succinyl-CoA; Propanoyl-CoA; L-Leucine; 3-Methyl-2-oxobutanoic acid; Acetoacetate; L-Valine; 4-Methyl-2-oxopentanoate; Acetoacetyl-CoA; 2-Methyl-3-oxopropanoate; (S)-3-Hydroxy-3-methylglutaryl-CoA; L-Isoleucine; 2-Methylpropanoyl-CoA; (S)-3-Methyl-2-oxopentanoic acid; (S)-Methylmalonyl-CoA; (R)-3-Amino-2-methylpropanoate; (R)-Methylmalonyl-CoA; Methylmalonate; 3-Methylbutanoyl-CoA; 3-Methylcrotonyl-CoA; 3-Methylglutaconyl-CoA; L-3-Aminoisobutanoate; 2-Methylacetoacetyl-CoA; 2-Methylbut-2-enoyl-CoA; 2-Methylprop-2-enoyl-CoA; (2S,3S)-3-Hydroxy-2-methylbutanoyl-CoA; Branched chain fatty acid; 3-Hydroxyisovaleryl-CoA; (S)-3-Hydroxyisobutyryl-CoA; (S)-3-Hydroxyisobutyrate; (S)-Methylmalonate semialdehyde; Enzyme N6-(lipoyl)lysine; Enzyme N6-(dihydrolipoyl)lysine; 3-Methyl-1-hydroxybutyl-ThPP; [Dihydrolipoyllysine-residue (2-methylpropanoyl)transferase] S-(3-methylbutanoyl)dihydrolipoyllysine; 2-Methyl-1-hydroxypropyl-ThPP; [Dihydrolipoyllysine-residue (2-methylpropanoyl)transferase] S-(2-methylpropanoyl)dihydrolipoyllysine; 2-Methyl-1-hydroxybutyl-ThPP; [Dihydrolipoyllysine-residue (2-methylpropanoyl)transferase] S-(2-methylbutanoyl)dihydrolipoyllysine; (S)-2-Methylbutanoyl-CoA; 3-Hydroxyisovalerate

Related pathways
Citrate cycle (TCA cycle); Pyrimidine metabolism; Valine, leucine and isoleucine biosynthesis; Propanoate metabolism; Terpenoid backbone biosynthesis
